One subsystem of Carnobacterium_maltaromaticum_S41_bc36_testmultiplegenomes (TheMEMOLab/SalmonMicrobialGenomeAtlas_SMGA), a genome-scale metabolic model of Carnobacterium maltaromaticum: 5 reactions and 24 genes.

1. N-acetylglutamate synthase, EC 2.3.1.1
   Acetyl-CoA + L-glutamate => N-acetyl-L-glutamate(2-) + CoA + H+  (cytosol)
   Genes: (Carnobacterium_maltaromaticum_S41_bc36__testmultiplegenomes.RAST.CDS.1789 or Carnobacterium_maltaromaticum_S41_bc36__testmultiplegenomes.RAST.CDS.1790) or (Carnobacterium_maltaromaticum_S41_bc36__testmultiplegenomes.RAST.CDS.1158 or Carnobacterium_maltaromaticum_S41_bc36__testmultiplegenomes.RAST.CDS.836 or Carnobacterium_maltaromaticum_S41_bc36__testmultiplegenomes.RAST.CDS.2473 or Carnobacterium_maltaromaticum_S41_bc36__testmultiplegenomes.RAST.CDS.4181 or Carnobacterium_maltaromaticum_S41_bc36__testmultiplegenomes.RAST.CDS.1636 or Carnobacterium_maltaromaticum_S41_bc36__testmultiplegenomes.RAST.CDS.1818 or Carnobacterium_maltaromaticum_S41_bc36__testmultiplegenomes.RAST.CDS.1210 or Carnobacterium_maltaromaticum_S41_bc36__testmultiplegenomes.RAST.CDS.666 or Carnobacterium_maltaromaticum_S41_bc36__testmultiplegenomes.RAST.CDS.667 or Carnobacterium_maltaromaticum_S41_bc36__testmultiplegenomes.RAST.CDS.1039 or Carnobacterium_maltaromaticum_S41_bc36__testmultiplegenomes.RAST.CDS.1441 or Carnobacterium_maltaromaticum_S41_bc36__testmultiplegenomes.RAST.CDS.354 or Carnobacterium_maltaromaticum_S41_bc36__testmultiplegenomes.RAST.CDS.3241 or Carnobacterium_maltaromaticum_S41_bc36__testmultiplegenomes.RAST.CDS.66 or Carnobacterium_maltaromaticum_S41_bc36__testmultiplegenomes.RAST.CDS.3288 or Carnobacterium_maltaromaticum_S41_bc36__testmultiplegenomes.RAST.CDS.1784)

2. Acetylornithine deacetylase, reversible
   N(2)-acetyl-L-ornithine + H2O <=> Acetate + Ornithine  (cytosol)
   Genes: Carnobacterium_maltaromaticum_S41_bc36__testmultiplegenomes.RAST.CDS.543 or Carnobacterium_maltaromaticum_S41_bc36__testmultiplegenomes.RAST.CDS.3207 or Carnobacterium_maltaromaticum_S41_bc36__testmultiplegenomes.RAST.CDS.1262

3. ornithine carbamoyltransferase, EC 2.1.3.3
   Carbamoyl phosphate + Ornithine <=> L-citrulline + H+ + phosphate  (cytosol)
   Genes: Carnobacterium_maltaromaticum_S41_bc36__testmultiplegenomes.RAST.CDS.311 or Carnobacterium_maltaromaticum_S41_bc36__testmultiplegenomes.RAST.CDS.1794

4. N-acetyl-g-glutamyl-phosphate reductase, EC 1.2.1.38
   2-acetamido-5-oxopentanoate + NADP+ + phosphate <=> N-acetyl-L-gamma-glutamyl phosphate(3-) + H+ + NADPH  (cytosol)
   Genes: Carnobacterium_maltaromaticum_S41_bc36__testmultiplegenomes.RAST.CDS.1788

5. L-Glutamate 5-Semialdehyde Dehydratase (Spontaneous)
   L-Glutamate 5-semialdehyde => 1-Pyrroline-5-carboxylate + H2O + H+  (cytosol)

Subsystem: Urea cycle